Pentose phosphate pathway in Staphylococcus aureus subsp aureus N315
Subsystem of AGORA2 Staphylococcus aureus subsp aureus N315, a genome-scale metabolic model of Staphylococcus aureus subsp aureus N315, version 2.01. It holds 20 reactions and 19 genes.

reaction | equation | compartment | EC | gene rule | PMID
DRBK: Deoxyribokinase | ATP + 2-deoxy-D-ribose -> 2-deoxy-D-ribose 5-phosphate(2-) + ADP + H+ | cytosol | 2.7.1.15 | SA_RS01520 | -
DRPAr: 2-Deoxy-D-ribose-5-phosphate acetaldehyde-lyase | 2-deoxy-D-ribose 5-phosphate(2-) <-> Acetaldehyde + Glyceraldehyde 3-phosphate | cytosol | 4.1.2.4 | SA_RS11140 or SA_RS00835 | -
TALA: Transaldolase | Glyceraldehyde 3-phosphate + Sedoheptulose 7-phosphate <-> D-Erythrose 4-phosphate + D-Fructose 6-phosphate | cytosol | 2.2.1.2 | 158879.11.1722_41.peg | -
FBA3: Sedoheptulose 1,7-bisphosphate D-glyceraldehyde-3-phosphate-lyase | Sedoheptulose 1,7-bisphosphate <-> Dihydroxyacetone phosphate + D-Erythrose 4-phosphate | cytosol | 4.1.2.13 | SA_RS11075 or SA_RS13730 | -
TKT2: Transketolase | D-Erythrose 4-phosphate + D-xylulose 5-phosphate(2-) <-> D-Fructose 6-phosphate + Glyceraldehyde 3-phosphate | cytosol | 2.2.1.1 | 158879.11.1267_42.peg | -
TKT1: Transketolase | alpha-D-Ribose 5-phosphate + D-xylulose 5-phosphate(2-) <-> Glyceraldehyde 3-phosphate + Sedoheptulose 7-phosphate | cytosol | 2.2.1.1 | 158879.11.1267_42.peg | -
PFK_3: ATPSedoheptulose 7-phosphate 1-phosphotransferase | ATP + Sedoheptulose 7-phosphate -> ADP + H+ + Sedoheptulose 1,7-bisphosphate | cytosol | 2.7.1.11 | SA_RS08565 | -
r0570: 2-Deoxy-D-Ribose 1-Phosphate 1, 5-Phosphomutase Ec:5.4.2.7 | 2-Deoxy-D-ribose 1-phosphate <-> 2-deoxy-D-ribose 5-phosphate(2-) | cytosol | 5.4.2.7 | SA_RS00840 | -
G6PDH2: glucose 6-phosphate dehydrogenase | D-Glucose 6-phosphate + NADP+ -> 6-phospho-D-glucono-1,5-lactone + H+ + NADPH | cytosol | - | SA_RS07570 | -
PGL: 6-Phosphogluconolactonase | 6-phospho-D-glucono-1,5-lactone + H2O -> 6-Phospho-D-gluconate + H+ | cytosol | 3.1.1.31 | 158879.11.1875_32.peg | -
GND: Phosphogluconate Dehydrogenase | 6-Phospho-D-gluconate + NADP+ -> CO2 + NADPH + D-ribulose 5-phosphate(2-) | cytosol | 1.1.1.351, 1.1.1.44 | 158879.11.1445_18.peg | -
RPE: Ribulose 5-Phosphate 3-Epimerase | D-ribulose 5-phosphate(2-) <-> D-xylulose 5-phosphate(2-) | cytosol | 5.1.3.1 | SA_RS06040 | -
RPI: Ribose-5-Phosphate Isomerase | alpha-D-Ribose 5-phosphate <-> D-ribulose 5-phosphate(2-) | cytosol | 5.3.1.6 | SA_RS12220 | -
GNK: gluconokinase | ATP + D-gluconate -> 6-Phospho-D-gluconate + ADP + H+ | cytosol | 2.7.1.12 | SA_RS13155 | -
PPM: Phosphopentomutase | alpha-D-Ribose 1-phosphate <-> alpha-D-Ribose 5-phosphate | cytosol | 5.4.2.-, 5.4.2.2, 5.4.2.7 | SA_RS00840 | -
PRPPS: Phosphoribosylpyrophosphate Synthetase | ATP + alpha-D-Ribose 5-phosphate <-> AMP + H+ + 5-Phospho-alpha-D-ribose 1-diphosphate | cytosol | 2.7.6.1 | SA_RS02640 | -
RBK: Ribokinase | ATP + D-ribose -> ADP + H+ + alpha-D-Ribose 5-phosphate | cytosol | 2.7.1.15 | SA_RS01520 | -
RBK_D: D-Ribulokinase | ATP + D-ribulose -> ADP + H+ + D-ribulose 5-phosphate(2-) | cytosol | 2.7.1.47 | SA_RS02980 | -
RBK_L1: L-ribulokinase (L-ribulose) | ATP + L-Ribulose -> ADP + H+ + L-Ribulose 5-phosphate | cytosol | 2.7.1.16 | SA_RS02980 | -
XYLTD_Dr: Xylitol Dehydrogenase (D-Xyulose-Forming) | NAD+ + xylitol <-> H+ + NADH + D-xylulose | cytosol | 1.1.1.9 | SA_RS01450 or SA_RS01430 | -